KBase model GCF_000007605.1: Lipopolysaccharide biosynthesis
Organism: Chlamydia caviae GPIC
18 reactions and 8 genes.
The model file names no subsystems; reactions are grouped by the subsystem or pathway that their identifiers have in BiGG, VMH, KEGG or MetaCyc, so a group may be only a fragment of its pathway.

- H2O + Phosphoenolpyruvate + D-Arabinose5-phosphate -> Phosphate + 3-Deoxy-D-manno-octulosonate8-phosphate in the cytosol. phosphoenolpyruvate:D-arabinose-5-phosphate C-(1-carboxyvinyl)transferase (phosphate-hydrolysing, 2-carboxy-2-oxoethyl-forming) (EC 2.5.1.55, 4.1.2.16), encoded by CCA_RS00110. KEGG R03254.
- H2O + 3-Deoxy-D-manno-octulosonate8-phosphate -> Phosphate + KDO in the cytosol. 3-Deoxy-D-manno-octulosonate-8-phosphate 8-phosphohydrolase (EC 3.1.3.45), no gene assigned. KEGG R03350.
- CTP + KDO -> PPi + H+ + CMP-KDO in the cytosol. CTP:3-deoxy-D-manno-octulosonate cytidylyltransferase (EC 2.7.7.38), encoded by CCA_RS03005. KEGG R03351.
- CMP-KDO + KDO-lipid IV(A) -> CMP + H+ + kdo2-lipid iva in the cytosol. CMP-3-deoxy-D-manno-oct-2-ulosonate:(KDO)-lipid IVA 3-deoxy-D-manno-oct-2-ulosonate transferase (EC 2.4.99.13), no gene assigned. KEGG R06285.
- kdo2-lipid iva + Dodecanoyl-ACP -> Lauroyl-KDO2-lipid IV(A) + ACP in the cytosol. Endotoxin Synthesis (lauroyl transferase) (EC 2.3.1.-, 2.3.1.241), encoded by CCA_RS03380. KEGG R05146.
- Lauroyl-KDO2-lipid IV(A) + Myristoyl-ACP -> kdo2-lipid a + ACP in the cytosol. Endotoxin Synthesis (myristoyl transferase) (EC 2.3.1.-), no gene assigned. KEGG R05075.
- CMP-KDO + Lipid IV(A) -> CMP + H+ + KDO-lipid IV(A) in the cytosol. CMP-3-deoxy-D-manno-oct-2-ulosonate:lipid IVA 3-deoxy-D-manno-oct-2-ulosonate transferase (EC 2.4.99.12), no gene assigned. KEGG R04658.
- UDP-N-acetylglucosamine + H+ + HMA -> UDP-3-O-(beta-hydroxymyristoyl)-N-acetylglucosamine + ACP in the cytosol. (R)-3-Hydroxytetradecanoly-[acyl-carrier-protein]:UDP-N-acetyl-glucosamine 3-O-(3-hydroxytetradecanoyl)transferase (EC 2.3.1.129), encoded by CCA_RS00480. KEGG R04567.
- H2O + UDP-3-O-(beta-hydroxymyristoyl)-N-acetylglucosamine <-> Acetate + UDP-3-O-(beta-hydroxymyristoyl)-D-glucosamine in the cytosol. UDP-3-O-[(3R)-3-hydroxymyristoyl]-N-acetylglucosamine amidohydrolase (EC 3.5.1.108), encoded by CCA_RS00470. KEGG R04587.
- UDP-3-O-(beta-hydroxymyristoyl)-D-glucosamine + HMA -> UDP-2,3-bis(3-hydroxytetradecanoyl)glucosamine + ACP in the cytosol. (3R)-3-hydroxymyristoyl-[acyl-carrier protein]:UDP-3-O-[(3R)-3-hydroxymyristoyl]-alpha-D-glucosamine N-acetyltransferase (EC 2.3.1.191), encoded by CCA_RS02415. KEGG R04550.
- UDP-2,3-bis(3-hydroxytetradecanoyl)glucosamine + Lipid X <-> UDP + Lipid A disaccharide in the cytosol. UDP-2,3-bis(3-hydroxytetradecanoyl)glucosamine:2,3-bis-(3-hydroxytetradecanoyl)-alpha-D-glucosaminyl-1-phosphate 2,3-bis(3-hydroxytetradecanoyl)-glucosaminyltransferase (EC 2.4.1.182), encoded by CCA_RS03980. KEGG R04606.
- ATP + Lipid A disaccharide <-> ADP + H+ + Lipid IV(A) in the cytosol. ATP:2,3,2',3'-tetrakis(3-hydroxytetradecanoyl)-D-glucosaminyl-beta-D-1,6-glucosaminyl-alpha-phosphate 4-O'-phosphotransferase (EC 2.7.1.130), encoded by CCA_RS01130. KEGG R04657.
- H2O + UDP-2,3-bis(3-hydroxytetradecanoyl)glucosamine -> 2 H+ + UMP + Lipid X in the cytosol. UDP-2,3-bis[(3R)-3-hydroxymyristoyl]-alpha-D-glucosamine 2,3-bis[(3R)-3-hydroxymyristoyl]-beta-D-glucosaminyl 1-phosphate phosphohydrolase (EC 3.6.1.54), no gene assigned. KEGG R04549.
- Sedoheptulose7-phosphate -> D-Glycero-D-manno-heptose7-phosphate in the cytosol. D-glycero-beta-D-manno-heptose-7-phosphate aldose-ketose-isomerase (EC 5.3.1.28), no gene assigned. KEGG R09768.
- ATP + D-Glycero-D-manno-heptose7-phosphate -> ADP + H+ + D-Glycero-D-manno-heptose1-7-bisphosphate in the cytosol. ATP:D-glycero-beta-D-manno-heptose 7-phosphate 1-phosphotransferase (EC 2.7.1.167), no gene assigned. KEGG R05646.
- H2O + D-Glycero-D-manno-heptose1-7-bisphosphate -> Phosphate + D-Glycero-D-manno-heptose1-phosphate in the cytosol. D-glycero-beta-D-manno-heptose 1,7-bisphosphate 7-phosphohydrolase (EC 3.1.3.82), no gene assigned. KEGG R05647.
- ATP + D-Glycero-D-manno-heptose1-phosphate -> PPi + ADP-D-glycero-D-manno-heptose in the cytosol. ATP:D-glycero-beta-D-manno-heptose 1-phosphate adenylyltransferase (EC 2.7.7.70), no gene assigned. KEGG R05644.
- ADP-D-glycero-D-manno-heptose -> ADP-L-glycero-D-manno-heptose in the cytosol. ADP-D-glycero-D-manno-heptose 6-epimerase (EC 5.1.3.20), no gene assigned. KEGG R05176.

Genes: CCA_RS01130, CCA_RS00110, CCA_RS03980, CCA_RS02415, CCA_RS00470, CCA_RS03005, CCA_RS03380, CCA_RS00480